modelSCE_hLF (edkerk/pcSecYeastSpecies): Reactions with no subsystem (part 29 of 120)
Organism: Saccharomyces cerevisiae S288C
21266 reactions and 874 genes.

6177. YEL027W cycle accumulation sec acc kar2p complex
   40 H2O + 40 ATP + YEL027W_misf2 => 40 H+ + 40 phosphate + 40 ADP + YEL027W_misfolding_acc  (endoplasmic reticulum)

6178. YEL027W ERAD sec Dsk2p Rad23p Uba1p complex
   YEL027W_misf_G6 => YEL027W_misfolding  (cytoplasm)

6179. YEL027W_degradation_misfolding_c
   YEL027W_misfolding => YEL027W_subunit  (cytoplasm)

6180. r_YEL027W_subunit_degradation
   180 H2O + 180 ATP + YEL027W_subunit => 180 H+ + 180 phosphate + L-glutamate + 3 L-methionine + 15 L-alanine + 6 L-glutamine + 180 ADP + 3 L-aspartate + 20 L-glycine + 4 L-arginine + 2 L-asparagine + 9 L-serine + 4 L-cysteine + 14 L-isoleucine + 3 L-proline + 5 L-threonine + 5 L-tyrosine + 21 L-leucine + 3 L-lysine + 6 L-phenylalanine + 16 L-valine  (cytoplasm)

6181. YEL027W_COPII_TransM_ERGL1B_sec_Sec12p_Sar1p_Sec23p_Sec24p_Bet1p_Bos1p_complex Pre budding complex forming for soluble proteins
   H2O + GTP + YEL027W => H+ + phosphate + GDP + YEL027W_COP_coated  (endoplasmic reticulum)

6182. YEL027W Mature
   YEL027W => YEL027W_mature  (Golgi)

6183. YEL031W ERAD misfold sec Kar2p complex
   30 H2O + 30 ATP + YEL031W => 30 H+ + 30 phosphate + 30 ADP + YEL031W_misf  (endoplasmic reticulum)

6184. YEL031W_ERAD2B
   YEL031W_misf => YEL031W_misf_G1  (endoplasmic reticulum)

6185. YEL031W_ER no real function3
   YEL031W_misf_G1 => YEL031W_misf_G2  (endoplasmic reticulum)

6186. YEL031W_ER no real function4
   YEL031W_misf_G2 => YEL031W_misf_G3  (endoplasmic reticulum)

6187. YEL031W_GPImisfoldII
   YEL031W_misf_G3 => YEL031W_misf_G4  (endoplasmic reticulum)

6188. YEL031W_Survaliancecplx formation of misfoled protein_Yos9p_Hrd3p_Hrd1p_Usa1p_Der1p
   YEL031W_misf_G4 => YEL031W_misf_G5  (endoplasmic reticulum)

6189. YEL031W_cycle_accumulation
   YEL031W_misf => YEL031W_misf2  (endoplasmic reticulum)

6190. YEL031W cycle accumulation sec acc kar2p complex
   300 H2O + 300 ATP + YEL031W_misf2 => 300 H+ + 300 phosphate + 300 ADP + YEL031W_misfolding_acc  (endoplasmic reticulum)

6191. YEL031W ERAD sec Dsk2p Rad23p Uba1p complex
   YEL031W_misf_G6 => YEL031W_misfolding  (cytoplasm)

6192. YEL031W_degradation_misfolding_c
   YEL031W_misfolding => YEL031W_subunit  (cytoplasm)

6193. r_YEL031W_subunit_degradation
   1579 H2O + 1579 ATP + YEL031W_subunit => 1579 H+ + 1579 phosphate + 75 L-glutamate + 32 L-methionine + 93 L-alanine + 41 L-glutamine + 1579 ADP + 61 L-aspartate + 72 L-glycine + 44 L-arginine + 46 L-asparagine + 89 L-serine + 13 L-cysteine + 21 L-histidine + 83 L-isoleucine + 63 L-proline + 68 L-threonine + 12 L-tryptophan + 35 L-tyrosine + 136 L-leucine + 82 L-lysine + 69 L-phenylalanine + 81 L-valine  (cytoplasm)

6194. YEL031W_COPII_TransM_ERGL1B_sec_Sec12p_Sar1p_Sec23p_Sec24p_Bet1p_Bos1p_complex Pre budding complex forming for soluble proteins
   H2O + GTP + YEL031W => H+ + phosphate + GDP + YEL031W_COP_coated  (endoplasmic reticulum)

6195. YEL031W Mature
   YEL031W => YEL031W_mature  (Golgi)

6196. YEL039C folding into m
   YEL039C_peptide => YEL039C_folding  (mitochondrion)

6197. YEL039C Misfolding
   YEL039C_folding => YEL039C_misfolding  (mitochondrion)

6198. YEL039C Misfolding
   YEL039C_misfolding => YEL039C_subunit  (mitochondrion)

6199. YEL042W_degradation_misfolding_c
   YEL042W_misfolding => YEL042W_subunit  (cytoplasm)

6200. r_YEL042W_subunit_degradation
   646 H2O + 646 ATP + YEL042W_subunit => 646 H+ + 646 phosphate + 31 L-glutamate + 7 L-methionine + 28 L-alanine + 14 L-glutamine + 646 ADP + 34 L-aspartate + 37 L-glycine + 13 L-arginine + 24 L-asparagine + 43 L-serine + 11 L-cysteine + 9 L-histidine + 28 L-isoleucine + 32 L-proline + 32 L-threonine + 4 L-tryptophan + 15 L-tyrosine + 51 L-leucine + 35 L-lysine + 21 L-phenylalanine + 29 L-valine  (cytoplasm)

6201. YEL042W M8 GLNG Golgi N linked glycosylation I sec Och1p complex
   3 GDP-alpha-D-mannose + YEL042W_M8 => 3 GDP + YEL042W_M8_GNG_G1  (Golgi)

6202. YEL042W M8 GLNG Golgi N linked glycosylation II sec MPOLI complex
   27 GDP-alpha-D-mannose + YEL042W_M8_GNG_G1 => 27 GDP + YEL042W_M8_GNG_G2  (Golgi)

6203. YEL042W M8 GLNG Golgi N linked glycosylation III sec MPoLII complex
   90 GDP-alpha-D-mannose + YEL042W_M8_GNG_G2 => 90 GDP + YEL042W_M8_GNG_G3  (Golgi)

6204. YEL042W M8 GLNG Golgi N linked glycosylation II sec Mnn1p Mnn2p Mnn5p complex
   3 GDP-alpha-D-mannose + YEL042W_M8_GNG_G3 => 3 GDP + YEL042W_M8_GNG_G4  (Golgi)

6205. YEL042W_M8_GNG_G4 Mature
   YEL042W_M8_GNG_G4 => YEL042W_M8_GNG_G4_mature  (Golgi)

6206. YEL051W ERAD misfold sec Kar2p complex
   6 H2O + 6 ATP + YEL051W => 6 H+ + 6 phosphate + 6 ADP + YEL051W_misf  (endoplasmic reticulum)

6207. YEL051W_ERAD2B
   YEL051W_misf => YEL051W_misf_G1  (endoplasmic reticulum)

6208. YEL051W_ER no real function3
   YEL051W_misf_G1 => YEL051W_misf_G2  (endoplasmic reticulum)

6209. YEL051W_ER no real function4
   YEL051W_misf_G2 => YEL051W_misf_G3  (endoplasmic reticulum)

6210. YEL051W_GPImisfoldII
   YEL051W_misf_G3 => YEL051W_misf_G4  (endoplasmic reticulum)

6211. YEL051W_Survaliancecplx formation of misfoled protein_Yos9p_Hrd3p_Hrd1p_Usa1p_Der1p
   YEL051W_misf_G4 => YEL051W_misf_G5  (endoplasmic reticulum)

6212. YEL051W_cycle_accumulation
   YEL051W_misf => YEL051W_misf2  (endoplasmic reticulum)

6213. YEL051W cycle accumulation sec acc kar2p complex
   60 H2O + 60 ATP + YEL051W_misf2 => 60 H+ + 60 phosphate + 60 ADP + YEL051W_misfolding_acc  (endoplasmic reticulum)

6214. YEL051W ERAD sec Dsk2p Rad23p Uba1p complex
   YEL051W_misf_G6 => YEL051W_misfolding  (cytoplasm)

6215. YEL051W_degradation_misfolding_c
   YEL051W_misfolding => YEL051W_subunit  (cytoplasm)

6216. r_YEL051W_subunit_degradation
   332 H2O + 332 ATP + YEL051W_subunit => 332 H+ + 332 phosphate + 27 L-glutamate + 7 L-methionine + 22 L-alanine + 17 L-glutamine + 332 ADP + 15 L-aspartate + 13 L-glycine + 21 L-arginine + 10 L-asparagine + 14 L-serine + L-histidine + 15 L-isoleucine + 4 L-proline + 16 L-threonine + 8 L-tyrosine + 20 L-leucine + 19 L-lysine + 9 L-phenylalanine + 19 L-valine  (cytoplasm)

6217. YEL051W_s_COPII_normal_ERGL1A_sec_Sec12p_Sar1p_Sec23p_Sec24p_Erv29p_Bet1p_Bos1p_complex Pre budding complex forming for soluble proteins
   H2O + GTP + YEL051W => H+ + phosphate + GDP + YEL051W_COP_coated  (endoplasmic reticulum)

6218. YEL051W Mature
   YEL051W => YEL051W_mature  (Golgi)

6219. YEL058W folding into n
   YEL058W_peptide => YEL058W_folding  (nucleus)

6220. YEL058W Misfolding
   YEL058W_folding => YEL058W_misfolding  (nucleus)

6221. YEL058W Misfolding
   YEL058W_misfolding => YEL058W_subunit  (nucleus)

6222. YEL063C ERAD misfold sec Kar2p complex
   15 H2O + 15 ATP + YEL063C => 15 H+ + 15 phosphate + 15 ADP + YEL063C_misf  (endoplasmic reticulum)

6223. YEL063C_ERAD2B
   YEL063C_misf => YEL063C_misf_G1  (endoplasmic reticulum)

6224. YEL063C_ER no real function3
   YEL063C_misf_G1 => YEL063C_misf_G2  (endoplasmic reticulum)

6225. YEL063C_ER no real function4
   YEL063C_misf_G2 => YEL063C_misf_G3  (endoplasmic reticulum)

6226. YEL063C_GPImisfoldII
   YEL063C_misf_G3 => YEL063C_misf_G4  (endoplasmic reticulum)

6227. YEL063C_Survaliancecplx formation of misfoled protein_Yos9p_Hrd3p_Hrd1p_Usa1p_Der1p
   YEL063C_misf_G4 => YEL063C_misf_G5  (endoplasmic reticulum)

6228. YEL063C_cycle_accumulation
   YEL063C_misf => YEL063C_misf2  (endoplasmic reticulum)

6229. YEL063C cycle accumulation sec acc kar2p complex
   150 H2O + 150 ATP + YEL063C_misf2 => 150 H+ + 150 phosphate + 150 ADP + YEL063C_misfolding_acc  (endoplasmic reticulum)

6230. YEL063C ERAD sec Dsk2p Rad23p Uba1p complex
   YEL063C_misf_G6 => YEL063C_misfolding  (cytoplasm)

6231. YEL063C_degradation_misfolding_c
   YEL063C_misfolding => YEL063C_subunit  (cytoplasm)

6232. r_YEL063C_subunit_degradation
   767 H2O + 767 ATP + YEL063C_subunit => 767 H+ + 767 phosphate + 28 L-glutamate + 14 L-methionine + 50 L-alanine + 12 L-glutamine + 767 ADP + 19 L-aspartate + 49 L-glycine + 22 L-arginine + 20 L-asparagine + 41 L-serine + 5 L-cysteine + 8 L-histidine + 57 L-isoleucine + 25 L-proline + 38 L-threonine + 16 L-tryptophan + 21 L-tyrosine + 46 L-leucine + 29 L-lysine + 50 L-phenylalanine + 41 L-valine  (cytoplasm)

6233. YEL063C_COPII_TransM_ERGL1B_sec_Sec12p_Sar1p_Sec23p_Sec24p_Bet1p_Bos1p_complex Pre budding complex forming for soluble proteins
   H2O + GTP + YEL063C => H+ + phosphate + GDP + YEL063C_COP_coated  (endoplasmic reticulum)

6234. YEL063C Mature
   YEL063C => YEL063C_mature  (Golgi)

6235. YEL069C ERAD misfold sec Kar2p complex
   14 H2O + 14 ATP + YEL069C => 14 H+ + 14 phosphate + 14 ADP + YEL069C_misf  (endoplasmic reticulum)

6236. YEL069C_ERAD2B
   YEL069C_misf => YEL069C_misf_G1  (endoplasmic reticulum)

6237. YEL069C_ER no real function3
   YEL069C_misf_G1 => YEL069C_misf_G2  (endoplasmic reticulum)

6238. YEL069C_ER no real function4
   YEL069C_misf_G2 => YEL069C_misf_G3  (endoplasmic reticulum)

6239. YEL069C_GPImisfoldII
   YEL069C_misf_G3 => YEL069C_misf_G4  (endoplasmic reticulum)

6240. YEL069C_Survaliancecplx formation of misfoled protein_Yos9p_Hrd3p_Hrd1p_Usa1p_Der1p
   YEL069C_misf_G4 => YEL069C_misf_G5  (endoplasmic reticulum)

6241. YEL069C_cycle_accumulation
   YEL069C_misf => YEL069C_misf2  (endoplasmic reticulum)

6242. YEL069C cycle accumulation sec acc kar2p complex
   140 H2O + 140 ATP + YEL069C_misf2 => 140 H+ + 140 phosphate + 140 ADP + YEL069C_misfolding_acc  (endoplasmic reticulum)

6243. YEL069C ERAD sec Dsk2p Rad23p Uba1p complex
   YEL069C_misf_G6 => YEL069C_misfolding  (cytoplasm)

6244. YEL069C_degradation_misfolding_c
   YEL069C_misfolding => YEL069C_subunit  (cytoplasm)

6245. r_YEL069C_subunit_degradation
   733 H2O + 733 ATP + YEL069C_subunit => 733 H+ + 733 phosphate + 27 L-glutamate + 17 L-methionine + 36 L-alanine + 13 L-glutamine + 733 ADP + 21 L-aspartate + 53 L-glycine + 19 L-arginine + 17 L-asparagine + 44 L-serine + 14 L-cysteine + 6 L-histidine + 48 L-isoleucine + 22 L-proline + 25 L-threonine + 13 L-tryptophan + 25 L-tyrosine + 53 L-leucine + 29 L-lysine + 40 L-phenylalanine + 43 L-valine  (cytoplasm)

6246. YEL069C_COPII_TransM_ERGL1B_sec_Sec12p_Sar1p_Sec23p_Sec24p_Bet1p_Bos1p_complex Pre budding complex forming for soluble proteins
   H2O + GTP + YEL069C => H+ + phosphate + GDP + YEL069C_COP_coated  (endoplasmic reticulum)

6247. YEL069C Mature
   YEL069C => YEL069C_mature  (Golgi)

6248. YER005W ERAD misfold sec Kar2p complex
   16 H2O + 16 ATP + YER005W => 16 H+ + 16 phosphate + 16 ADP + YER005W_misf  (endoplasmic reticulum)

6249. YER005W_ERAD2B
   YER005W_misf => YER005W_misf_G1  (endoplasmic reticulum)

6250. YER005W_ER no real function3
   YER005W_misf_G1 => YER005W_misf_G2  (endoplasmic reticulum)

6251. YER005W_ER no real function4
   YER005W_misf_G2 => YER005W_misf_G3  (endoplasmic reticulum)

6252. YER005W_GPImisfoldII
   YER005W_misf_G3 => YER005W_misf_G4  (endoplasmic reticulum)

6253. YER005W_Survaliancecplx formation of misfoled protein_Yos9p_Hrd3p_Hrd1p_Usa1p_Der1p
   YER005W_misf_G4 => YER005W_misf_G5  (endoplasmic reticulum)

6254. YER005W_cycle_accumulation
   YER005W_misf => YER005W_misf2  (endoplasmic reticulum)

6255. YER005W cycle accumulation sec acc kar2p complex
   160 H2O + 160 ATP + YER005W_misf2 => 160 H+ + 160 phosphate + 160 ADP + YER005W_misfolding_acc  (endoplasmic reticulum)

6256. YER005W ERAD sec Dsk2p Rad23p Uba1p complex
   YER005W_misf_G6 => YER005W_misfolding  (cytoplasm)

6257. YER005W_degradation_misfolding_c
   YER005W_misfolding => YER005W_subunit  (cytoplasm)

6258. r_YER005W_subunit_degradation
   819 H2O + 819 ATP + YER005W_subunit => 819 H+ + 819 phosphate + 33 L-glutamate + 14 L-methionine + 33 L-alanine + 24 L-glutamine + 819 ADP + 49 L-aspartate + 42 L-glycine + 35 L-arginine + 36 L-asparagine + 57 L-serine + 11 L-cysteine + 17 L-histidine + 40 L-isoleucine + 26 L-proline + 27 L-threonine + 11 L-tryptophan + 18 L-tyrosine + 57 L-leucine + 35 L-lysine + 45 L-phenylalanine + 21 L-valine  (cytoplasm)

6259. YER005W_COPII_TransM_ERGL1B_sec_Sec12p_Sar1p_Sec23p_Sec24p_Bet1p_Bos1p_complex Pre budding complex forming for soluble proteins
   H2O + GTP + YER005W => H+ + phosphate + GDP + YER005W_COP_coated  (endoplasmic reticulum)

6260. YER005W Mature
   YER005W => YER005W_mature  (Golgi)

6261. YER014W folding into m
   YER014W_peptide => YER014W_folding  (mitochondrion)

6262. YER014W Misfolding
   YER014W_folding => YER014W_misfolding  (mitochondrion)

6263. YER014W Misfolding
   YER014W_misfolding => YER014W_subunit  (mitochondrion)

6264. YER019W ERAD misfold sec Kar2p complex
   12 H2O + 12 ATP + YER019W => 12 H+ + 12 phosphate + 12 ADP + YER019W_misf  (endoplasmic reticulum)

6265. YER019W_ERAD2B
   YER019W_misf => YER019W_misf_G1  (endoplasmic reticulum)

6266. YER019W_ER no real function3
   YER019W_misf_G1 => YER019W_misf_G2  (endoplasmic reticulum)

6267. YER019W_ER no real function4
   YER019W_misf_G2 => YER019W_misf_G3  (endoplasmic reticulum)

6268. YER019W_GPImisfoldII
   YER019W_misf_G3 => YER019W_misf_G4  (endoplasmic reticulum)

6269. YER019W_Survaliancecplx formation of misfoled protein_Yos9p_Hrd3p_Hrd1p_Usa1p_Der1p
   YER019W_misf_G4 => YER019W_misf_G5  (endoplasmic reticulum)

6270. YER019W_cycle_accumulation
   YER019W_misf => YER019W_misf2  (endoplasmic reticulum)

6271. YER019W cycle accumulation sec acc kar2p complex
   120 H2O + 120 ATP + YER019W_misf2 => 120 H+ + 120 phosphate + 120 ADP + YER019W_misfolding_acc  (endoplasmic reticulum)

6272. YER019W ERAD sec Dsk2p Rad23p Uba1p complex
   YER019W_misf_G6 => YER019W_misfolding  (cytoplasm)

6273. YER019W_degradation_misfolding_c
   YER019W_misfolding => YER019W_subunit  (cytoplasm)

6274. r_YER019W_subunit_degradation
   620 H2O + 620 ATP + YER019W_subunit => 620 H+ + 620 phosphate + 25 L-glutamate + 7 L-methionine + 40 L-alanine + 20 L-glutamine + 620 ADP + 27 L-aspartate + 27 L-glycine + 29 L-arginine + 16 L-asparagine + 39 L-serine + 10 L-cysteine + 16 L-histidine + 32 L-isoleucine + 17 L-proline + 27 L-threonine + 10 L-tryptophan + 18 L-tyrosine + 50 L-leucine + 23 L-lysine + 21 L-phenylalanine + 24 L-valine  (cytoplasm)

6275. YER019W_COPII_TransM_ERGL1B_sec_Sec12p_Sar1p_Sec23p_Sec24p_Bet1p_Bos1p_complex Pre budding complex forming for soluble proteins
   H2O + GTP + YER019W => H+ + phosphate + GDP + YER019W_COP_coated  (endoplasmic reticulum)

6276. YER019W Mature
   YER019W => YER019W_mature  (Golgi)

6277. YER026C ERAD misfold sec Kar2p complex
   7 H2O + 7 ATP + YER026C => 7 H+ + 7 phosphate + 7 ADP + YER026C_misf  (endoplasmic reticulum)

6278. YER026C_ERAD2B
   YER026C_misf => YER026C_misf_G1  (endoplasmic reticulum)

6279. YER026C_ER no real function3
   YER026C_misf_G1 => YER026C_misf_G2  (endoplasmic reticulum)

6280. YER026C_ER no real function4
   YER026C_misf_G2 => YER026C_misf_G3  (endoplasmic reticulum)

6281. YER026C_GPImisfoldII
   YER026C_misf_G3 => YER026C_misf_G4  (endoplasmic reticulum)

6282. YER026C_Survaliancecplx formation of misfoled protein_Yos9p_Hrd3p_Hrd1p_Usa1p_Der1p
   YER026C_misf_G4 => YER026C_misf_G5  (endoplasmic reticulum)

6283. YER026C_cycle_accumulation
   YER026C_misf => YER026C_misf2  (endoplasmic reticulum)

6284. YER026C cycle accumulation sec acc kar2p complex
   70 H2O + 70 ATP + YER026C_misf2 => 70 H+ + 70 phosphate + 70 ADP + YER026C_misfolding_acc  (endoplasmic reticulum)

6285. YER026C ERAD sec Dsk2p Rad23p Uba1p complex
   YER026C_misf_G6 => YER026C_misfolding  (cytoplasm)

6286. YER026C_degradation_misfolding_c
   YER026C_misfolding => YER026C_subunit  (cytoplasm)

6287. r_YER026C_subunit_degradation
   358 H2O + 358 ATP + YER026C_subunit => 358 H+ + 358 phosphate + 11 L-glutamate + 12 L-methionine + 19 L-alanine + 7 L-glutamine + 358 ADP + 18 L-aspartate + 19 L-glycine + 14 L-arginine + 9 L-asparagine + 21 L-serine + 5 L-cysteine + 9 L-histidine + 19 L-isoleucine + 14 L-proline + 16 L-threonine + 6 L-tyrosine + 27 L-leucine + 9 L-lysine + 26 L-phenylalanine + 16 L-valine  (cytoplasm)

6288. YER026C_s_COPII_normal_ERGL1A_sec_Sec12p_Sar1p_Sec23p_Sec24p_Erv29p_Bet1p_Bos1p_complex Pre budding complex forming for soluble proteins
   H2O + GTP + YER026C => H+ + phosphate + GDP + YER026C_COP_coated  (endoplasmic reticulum)

6289. YER026C Mature
   YER026C => YER026C_mature  (Golgi)

6290. YER026C_mature_GLER3_final demand
   YER026C_mature => YER026C_folding  (endoplasmic reticulum)

6291. YER037W folding into n
   YER037W_peptide => YER037W_folding  (nucleus)

6292. YER037W Misfolding
   YER037W_folding => YER037W_misfolding  (nucleus)

6293. YER037W Misfolding
   YER037W_misfolding => YER037W_subunit  (nucleus)

6294. YER042W folding into n
   YER042W_peptide => YER042W_folding  (nucleus)

6295. YER042W Misfolding
   YER042W_folding => YER042W_misfolding  (nucleus)

6296. YER042W Misfolding
   YER042W_misfolding => YER042W_subunit  (nucleus)

6297. YER053C folding into m
   YER053C_peptide => YER053C_folding  (mitochondrion)

6298. YER053C Misfolding
   YER053C_folding => YER053C_misfolding  (mitochondrion)

6299. YER053C Misfolding
   YER053C_misfolding => YER053C_subunit  (mitochondrion)

6300. YER056C ERAD misfold sec Kar2p complex
   13 H2O + 13 ATP + YER056C => 13 H+ + 13 phosphate + 13 ADP + YER056C_misf  (endoplasmic reticulum)

6301. YER056C_ERAD2B
   YER056C_misf => YER056C_misf_G1  (endoplasmic reticulum)

6302. YER056C_ER no real function3
   YER056C_misf_G1 => YER056C_misf_G2  (endoplasmic reticulum)

6303. YER056C_ER no real function4
   YER056C_misf_G2 => YER056C_misf_G3  (endoplasmic reticulum)

6304. YER056C_GPImisfoldII
   YER056C_misf_G3 => YER056C_misf_G4  (endoplasmic reticulum)

6305. YER056C_Survaliancecplx formation of misfoled protein_Yos9p_Hrd3p_Hrd1p_Usa1p_Der1p
   YER056C_misf_G4 => YER056C_misf_G5  (endoplasmic reticulum)

6306. YER056C_cycle_accumulation
   YER056C_misf => YER056C_misf2  (endoplasmic reticulum)

6307. YER056C cycle accumulation sec acc kar2p complex
   130 H2O + 130 ATP + YER056C_misf2 => 130 H+ + 130 phosphate + 130 ADP + YER056C_misfolding_acc  (endoplasmic reticulum)

6308. YER056C ERAD sec Dsk2p Rad23p Uba1p complex
   YER056C_misf_G6 => YER056C_misfolding  (cytoplasm)

6309. YER056C_degradation_misfolding_c
   YER056C_misfolding => YER056C_subunit  (cytoplasm)

6310. r_YER056C_subunit_degradation
   692 H2O + 692 ATP + YER056C_subunit => 692 H+ + 692 phosphate + 24 L-glutamate + 17 L-methionine + 58 L-alanine + 10 L-glutamine + 692 ADP + 15 L-aspartate + 51 L-glycine + 11 L-arginine + 27 L-asparagine + 41 L-serine + 7 L-cysteine + 5 L-histidine + 45 L-isoleucine + 15 L-proline + 26 L-threonine + 15 L-tryptophan + 25 L-tyrosine + 46 L-leucine + 18 L-lysine + 39 L-phenylalanine + 39 L-valine  (cytoplasm)

6311. YER056C_COPII_TransM_ERGL1B_sec_Sec12p_Sar1p_Sec23p_Sec24p_Bet1p_Bos1p_complex Pre budding complex forming for soluble proteins
   H2O + GTP + YER056C => H+ + phosphate + GDP + YER056C_COP_coated  (endoplasmic reticulum)

6312. YER056C Mature
   YER056C => YER056C_mature  (Golgi)

6313. YER060W ERAD misfold sec Kar2p complex
   13 H2O + 13 ATP + YER060W => 13 H+ + 13 phosphate + 13 ADP + YER060W_misf  (endoplasmic reticulum)

6314. YER060W_ERAD2B
   YER060W_misf => YER060W_misf_G1  (endoplasmic reticulum)

6315. YER060W_ER no real function3
   YER060W_misf_G1 => YER060W_misf_G2  (endoplasmic reticulum)

6316. YER060W_ER no real function4
   YER060W_misf_G2 => YER060W_misf_G3  (endoplasmic reticulum)

6317. YER060W_GPImisfoldII
   YER060W_misf_G3 => YER060W_misf_G4  (endoplasmic reticulum)

6318. YER060W_Survaliancecplx formation of misfoled protein_Yos9p_Hrd3p_Hrd1p_Usa1p_Der1p
   YER060W_misf_G4 => YER060W_misf_G5  (endoplasmic reticulum)

6319. YER060W_cycle_accumulation
   YER060W_misf => YER060W_misf2  (endoplasmic reticulum)

6320. YER060W cycle accumulation sec acc kar2p complex
   130 H2O + 130 ATP + YER060W_misf2 => 130 H+ + 130 phosphate + 130 ADP + YER060W_misfolding_acc  (endoplasmic reticulum)

6321. YER060W ERAD sec Dsk2p Rad23p Uba1p complex
   YER060W_misf_G6 => YER060W_misfolding  (cytoplasm)

6322. YER060W_degradation_misfolding_c
   YER060W_misfolding => YER060W_subunit  (cytoplasm)

6323. r_YER060W_subunit_degradation
   686 H2O + 686 ATP + YER060W_subunit => 686 H+ + 686 phosphate + 22 L-glutamate + 15 L-methionine + 58 L-alanine + 9 L-glutamine + 686 ADP + 17 L-aspartate + 46 L-glycine + 15 L-arginine + 24 L-asparagine + 34 L-serine + 8 L-cysteine + 7 L-histidine + 43 L-isoleucine + 19 L-proline + 30 L-threonine + 14 L-tryptophan + 28 L-tyrosine + 47 L-leucine + 15 L-lysine + 37 L-phenylalanine + 41 L-valine  (cytoplasm)

6324. YER060W_COPII_TransM_ERGL1B_sec_Sec12p_Sar1p_Sec23p_Sec24p_Bet1p_Bos1p_complex Pre budding complex forming for soluble proteins
   H2O + GTP + YER060W => H+ + phosphate + GDP + YER060W_COP_coated  (endoplasmic reticulum)

6325. YER060W Mature
   YER060W => YER060W_mature  (Golgi)

6326. YER060W A ERAD misfold sec Kar2p complex
   13 H2O + 13 ATP + YER060W_A => 13 H+ + 13 phosphate + 13 ADP + YER060W_A_misf  (endoplasmic reticulum)

6327. YER060W_A_ERAD2B
   YER060W_A_misf => YER060W_A_misf_G1  (endoplasmic reticulum)

6328. YER060W_A_ER no real function3
   YER060W_A_misf_G1 => YER060W_A_misf_G2  (endoplasmic reticulum)

6329. YER060W_A_ER no real function4
   YER060W_A_misf_G2 => YER060W_A_misf_G3  (endoplasmic reticulum)

6330. YER060W A GPImisfoldII
   YER060W_A_misf_G3 => YER060W_A_misf_G4  (endoplasmic reticulum)

6331. YER060W_A_Survaliancecplx formation of misfoled protein_Yos9p_Hrd3p_Hrd1p_Usa1p_Der1p
   YER060W_A_misf_G4 => YER060W_A_misf_G5  (endoplasmic reticulum)

6332. YER060W_A_cycle_accumulation
   YER060W_A_misf => YER060W_A_misf2  (endoplasmic reticulum)

6333. YER060W A cycle accumulation sec acc kar2p complex
   130 H2O + 130 ATP + YER060W_A_misf2 => 130 H+ + 130 phosphate + 130 ADP + YER060W_A_misfolding_acc  (endoplasmic reticulum)

6334. YER060W A ERAD sec Dsk2p Rad23p Uba1p complex
   YER060W_A_misf_G6 => YER060W_A_misfolding  (cytoplasm)

6335. YER060W_A_degradation_misfolding_c
   YER060W_A_misfolding => YER060W_A_subunit  (cytoplasm)

6336. r_YER060W_A_subunit_degradation
   689 H2O + 689 ATP + YER060W_A_subunit => 689 H+ + 689 phosphate + 21 L-glutamate + 16 L-methionine + 62 L-alanine + 7 L-glutamine + 689 ADP + 18 L-aspartate + 54 L-glycine + 13 L-arginine + 27 L-asparagine + 37 L-serine + 9 L-cysteine + 5 L-histidine + 42 L-isoleucine + 17 L-proline + 23 L-threonine + 14 L-tryptophan + 25 L-tyrosine + 49 L-leucine + 16 L-lysine + 35 L-phenylalanine + 41 L-valine  (cytoplasm)

6337. YER060W_A_COPII_TransM_ERGL1B_sec_Sec12p_Sar1p_Sec23p_Sec24p_Bet1p_Bos1p_complex Pre budding complex forming for soluble proteins
   H2O + GTP + YER060W_A => H+ + phosphate + GDP + YER060W_A_COP_coated  (endoplasmic reticulum)

6338. YER060W_A Mature
   YER060W_A => YER060W_A_mature  (Golgi)

6339. YER061C folding into m
   YER061C_peptide => YER061C_folding  (mitochondrion)

6340. YER061C Misfolding
   YER061C_folding => YER061C_misfolding  (mitochondrion)

6341. YER061C Misfolding
   YER061C_misfolding => YER061C_subunit  (mitochondrion)

6342. YER069W folding into m
   YER069W_peptide => YER069W_folding  (mitochondrion)

6343. YER069W Misfolding
   YER069W_folding => YER069W_misfolding  (mitochondrion)

6344. YER069W Misfolding
   YER069W_misfolding => YER069W_subunit  (mitochondrion)

6345. YER070W_DSB_PDI_BIP_NEFS_complex Formation of folding complex with Kar2ATP and disulfide bond formation
   22.225 H2O + 22.225 ATP + YER070W => 22.225 H+ + 22.225 phosphate + 22.225 ADP + YER070W_Kar2ATPcplx  (endoplasmic reticulum)

6346. YER070W DSB ERAD sec Dsk2p Rad23p Uba1p complex
   YER070W_DSB_misf_G6 => YER070W_misfolding  (cytoplasm)

6347. YER070W_degradation_misfolding_c
   YER070W_misfolding => YER070W_subunit  (cytoplasm)

6348. r_YER070W_subunit_degradation
   1154 H2O + 1154 ATP + YER070W_subunit => 1154 H+ + 1154 phosphate + 58 L-glutamate + 28 L-methionine + 77 L-alanine + 32 L-glutamine + 1154 ADP + 50 L-aspartate + 50 L-glycine + 42 L-arginine + 43 L-asparagine + 64 L-serine + 14 L-cysteine + 17 L-histidine + 59 L-isoleucine + 43 L-proline + 58 L-threonine + 10 L-tryptophan + 43 L-tyrosine + 69 L-leucine + 53 L-lysine + 31 L-phenylalanine + 48 L-valine  (cytoplasm)

6349. YER070W_DSB Mature
   YER070W_DSB => YER070W_DSB_mature  (Golgi)

6350. YER073W folding into m
   YER073W_peptide => YER073W_folding  (mitochondrion)

6351. YER073W Misfolding
   YER073W_folding => YER073W_misfolding  (mitochondrion)

6352. YER073W Misfolding
   YER073W_misfolding => YER073W_subunit  (mitochondrion)

6353. YER086W folding into m
   YER086W_peptide => YER086W_folding  (mitochondrion)

6354. YER086W Misfolding
   YER086W_folding => YER086W_misfolding  (mitochondrion)

6355. YER086W Misfolding
   YER086W_misfolding => YER086W_subunit  (mitochondrion)

6356. YER087W folding into m
   YER087W_peptide => YER087W_folding  (mitochondrion)

6357. YER087W Misfolding
   YER087W_folding => YER087W_misfolding  (mitochondrion)

6358. YER087W Misfolding
   YER087W_misfolding => YER087W_subunit  (mitochondrion)

6359. YER091C ERAD misfold sec Kar2p complex
   19 H2O + 19 ATP + YER091C => 19 H+ + 19 phosphate + 19 ADP + YER091C_misf  (endoplasmic reticulum)

6360. YER091C_ERAD2B
   YER091C_misf => YER091C_misf_G1  (endoplasmic reticulum)

6361. YER091C_ER no real function3
   YER091C_misf_G1 => YER091C_misf_G2  (endoplasmic reticulum)

6362. YER091C_ER no real function4
   YER091C_misf_G2 => YER091C_misf_G3  (endoplasmic reticulum)

6363. YER091C_GPImisfoldII
   YER091C_misf_G3 => YER091C_misf_G4  (endoplasmic reticulum)

6364. YER091C_Survaliancecplx formation of misfoled protein_Yos9p_Hrd3p_Hrd1p_Usa1p_Der1p
   YER091C_misf_G4 => YER091C_misf_G5  (endoplasmic reticulum)

6365. YER091C_cycle_accumulation
   YER091C_misf => YER091C_misf2  (endoplasmic reticulum)

6366. YER091C cycle accumulation sec acc kar2p complex
   190 H2O + 190 ATP + YER091C_misf2 => 190 H+ + 190 phosphate + 190 ADP + YER091C_misfolding_acc  (endoplasmic reticulum)

6367. YER091C ERAD sec Dsk2p Rad23p Uba1p complex
   YER091C_misf_G6 => YER091C_misfolding  (cytoplasm)

6368. YER091C_degradation_misfolding_c
   YER091C_misfolding => YER091C_subunit  (cytoplasm)

6369. r_YER091C_subunit_degradation
   997 H2O + 997 ATP + YER091C_subunit => 997 H+ + 997 phosphate + 53 L-glutamate + 10 L-methionine + 65 L-alanine + 30 L-glutamine + 997 ADP + 48 L-aspartate + 42 L-glycine + 33 L-arginine + 34 L-asparagine + 48 L-serine + 3 L-cysteine + 12 L-histidine + 46 L-isoleucine + 38 L-proline + 43 L-threonine + 9 L-tryptophan + 25 L-tyrosine + 69 L-leucine + 61 L-lysine + 38 L-phenylalanine + 61 L-valine  (cytoplasm)

6370. YER091C_s_COPII_normal_ERGL1A_sec_Sec12p_Sar1p_Sec23p_Sec24p_Erv29p_Bet1p_Bos1p_complex Pre budding complex forming for soluble proteins
   H2O + GTP + YER091C => H+ + phosphate + GDP + YER091C_COP_coated  (endoplasmic reticulum)

6371. YER091C Mature
   YER091C => YER091C_mature  (Golgi)

6372. YER119C ERAD misfold sec Kar2p complex
   11 H2O + 11 ATP + YER119C => 11 H+ + 11 phosphate + 11 ADP + YER119C_misf  (endoplasmic reticulum)

6373. YER119C_ERAD2B
   YER119C_misf => YER119C_misf_G1  (endoplasmic reticulum)

6374. YER119C_ER no real function3
   YER119C_misf_G1 => YER119C_misf_G2  (endoplasmic reticulum)

6375. YER119C_ER no real function4
   YER119C_misf_G2 => YER119C_misf_G3  (endoplasmic reticulum)

6376. YER119C_GPImisfoldII
   YER119C_misf_G3 => YER119C_misf_G4  (endoplasmic reticulum)

6377. YER119C_Survaliancecplx formation of misfoled protein_Yos9p_Hrd3p_Hrd1p_Usa1p_Der1p
   YER119C_misf_G4 => YER119C_misf_G5  (endoplasmic reticulum)

6378. YER119C_cycle_accumulation
   YER119C_misf => YER119C_misf2  (endoplasmic reticulum)

6379. YER119C cycle accumulation sec acc kar2p complex
   110 H2O + 110 ATP + YER119C_misf2 => 110 H+ + 110 phosphate + 110 ADP + YER119C_misfolding_acc  (endoplasmic reticulum)

6380. YER119C ERAD sec Dsk2p Rad23p Uba1p complex
   YER119C_misf_G6 => YER119C_misfolding  (cytoplasm)

6381. YER119C_degradation_misfolding_c
   YER119C_misfolding => YER119C_subunit  (cytoplasm)

6382. r_YER119C_subunit_degradation
   555 H2O + 555 ATP + YER119C_subunit => 555 H+ + 555 phosphate + 13 L-glutamate + 14 L-methionine + 38 L-alanine + 12 L-glutamine + 555 ADP + 8 L-aspartate + 22 L-glycine + 15 L-arginine + 15 L-asparagine + 38 L-serine + 9 L-cysteine + 9 L-histidine + 50 L-isoleucine + 21 L-proline + 20 L-threonine + 3 L-tryptophan + 15 L-tyrosine + 58 L-leucine + 14 L-lysine + 21 L-phenylalanine + 33 L-valine  (cytoplasm)

6383. YER119C_COPII_TransM_ERGL1B_sec_Sec12p_Sar1p_Sec23p_Sec24p_Bet1p_Bos1p_complex Pre budding complex forming for soluble proteins
   H2O + GTP + YER119C => H+ + phosphate + GDP + YER119C_COP_coated  (endoplasmic reticulum)

6384. YER119C Mature
   YER119C => YER119C_mature  (Golgi)

6385. YER141W folding into m
   YER141W_peptide => YER141W_folding  (mitochondrion)

6386. YER141W Misfolding
   YER141W_folding => YER141W_misfolding  (mitochondrion)

6387. YER141W Misfolding
   YER141W_misfolding => YER141W_subunit  (mitochondrion)

6388. YER152C folding into n
   YER152C_peptide => YER152C_folding  (nucleus)

6389. YER152C Misfolding
   YER152C_folding => YER152C_misfolding  (nucleus)

6390. YER152C Misfolding
   YER152C_misfolding => YER152C_subunit  (nucleus)

6391. YER163C folding into n
   YER163C_peptide => YER163C_folding  (nucleus)

6392. YER163C Misfolding
   YER163C_folding => YER163C_misfolding  (nucleus)

6393. YER163C Misfolding
   YER163C_misfolding => YER163C_subunit  (nucleus)

6394. YER170W folding into m
   YER170W_peptide => YER170W_folding  (mitochondrion)

6395. YER170W Misfolding
   YER170W_folding => YER170W_misfolding  (mitochondrion)

6396. YER170W Misfolding
   YER170W_misfolding => YER170W_subunit  (mitochondrion)

6397. YER174C folding into n
   YER174C_peptide => YER174C_folding  (nucleus)

6398. YER174C Misfolding
   YER174C_folding => YER174C_misfolding  (nucleus)

6399. YER174C Misfolding
   YER174C_misfolding => YER174C_subunit  (nucleus)

6400. YER178W folding into m
   YER178W_peptide => YER178W_folding  (mitochondrion)

6401. YER178W Misfolding
   YER178W_folding => YER178W_misfolding  (mitochondrion)

6402. YER178W Misfolding
   YER178W_misfolding => YER178W_subunit  (mitochondrion)

6403. YER183C folding into m
   YER183C_peptide => YER183C_folding  (mitochondrion)

6404. YER183C Misfolding
   YER183C_folding => YER183C_misfolding  (mitochondrion)

6405. YER183C Misfolding
   YER183C_misfolding => YER183C_subunit  (mitochondrion)

6406. YFL001W folding into n
   YFL001W_peptide => YFL001W_folding  (nucleus)

6407. YFL001W Misfolding
   YFL001W_folding => YFL001W_misfolding  (nucleus)

6408. YFL001W Misfolding
   YFL001W_misfolding => YFL001W_subunit  (nucleus)

6409. YFL011W_degradation_misfolding_c
   YFL011W_misfolding => YFL011W_subunit  (cytoplasm)

6410. r_YFL011W_subunit_degradation
   709 H2O + 709 ATP + YFL011W_subunit => 709 H+ + 709 phosphate + 21 L-glutamate + 19 L-methionine + 32 L-alanine + 15 L-glutamine + 709 ADP + 14 L-aspartate + 53 L-glycine + 25 L-arginine + 15 L-asparagine + 45 L-serine + 12 L-cysteine + 2 L-histidine + 50 L-isoleucine + 20 L-proline + 35 L-threonine + 13 L-tryptophan + 23 L-tyrosine + 41 L-leucine + 23 L-lysine + 41 L-phenylalanine + 48 L-valine  (cytoplasm)

6411. YFL011W M8 GLNG Golgi N linked glycosylation I sec Och1p complex
   GDP-alpha-D-mannose + YFL011W_M8 => GDP + YFL011W_M8_GNG_G1  (Golgi)

6412. YFL011W M8 GLNG Golgi N linked glycosylation II sec MPOLI complex
   9 GDP-alpha-D-mannose + YFL011W_M8_GNG_G1 => 9 GDP + YFL011W_M8_GNG_G2  (Golgi)

6413. YFL011W M8 GLNG Golgi N linked glycosylation III sec MPoLII complex
   30 GDP-alpha-D-mannose + YFL011W_M8_GNG_G2 => 30 GDP + YFL011W_M8_GNG_G3  (Golgi)

6414. YFL011W M8 GLNG Golgi N linked glycosylation II sec Mnn1p Mnn2p Mnn5p complex
   GDP-alpha-D-mannose + YFL011W_M8_GNG_G3 => GDP + YFL011W_M8_GNG_G4  (Golgi)

6415. YFL011W_M8_GNG_G4 Mature
   YFL011W_M8_GNG_G4 => YFL011W_M8_GNG_G4_mature  (Golgi)

6416. YFL017C folding into n
   YFL017C_peptide => YFL017C_folding  (nucleus)

6417. YFL017C Misfolding
   YFL017C_folding => YFL017C_misfolding  (nucleus)

6418. YFL017C Misfolding
   YFL017C_misfolding => YFL017C_subunit  (nucleus)

6419. YFL018C_DSB_PDI_BIP_NEFS_complex Formation of folding complex with Kar2ATP and disulfide bond formation
   12.5 H2O + 12.5 ATP + YFL018C => 12.5 H+ + 12.5 phosphate + 12.5 ADP + YFL018C_Kar2ATPcplx  (endoplasmic reticulum)

6420. YFL018C DSB ERAD sec Dsk2p Rad23p Uba1p complex
   YFL018C_DSB_misf_G6 => YFL018C_misfolding  (cytoplasm)

6421. YFL018C_degradation_misfolding_c
   YFL018C_misfolding => YFL018C_subunit  (cytoplasm)

6422. r_YFL018C_subunit_degradation
   648 H2O + 648 ATP + YFL018C_subunit => 648 H+ + 648 phosphate + 38 L-glutamate + 10 L-methionine + 45 L-alanine + 13 L-glutamine + 648 ADP + 24 L-aspartate + 48 L-glycine + 17 L-arginine + 25 L-asparagine + 24 L-serine + 5 L-cysteine + 14 L-histidine + 40 L-isoleucine + 15 L-proline + 27 L-threonine + L-tryptophan + 10 L-tyrosine + 37 L-leucine + 47 L-lysine + 17 L-phenylalanine + 43 L-valine  (cytoplasm)

6423. YFL018C_DSB Mature
   YFL018C_DSB => YFL018C_DSB_mature  (Golgi)

6424. YFL030W folding into m
   YFL030W_peptide => YFL030W_folding  (mitochondrion)

6425. YFL030W Misfolding
   YFL030W_folding => YFL030W_misfolding  (mitochondrion)

6426. YFL030W Misfolding
   YFL030W_misfolding => YFL030W_subunit  (mitochondrion)

6427. YFL054C ERAD misfold sec Kar2p complex
   16 H2O + 16 ATP + YFL054C => 16 H+ + 16 phosphate + 16 ADP + YFL054C_misf  (endoplasmic reticulum)

6428. YFL054C_ERAD2B
   YFL054C_misf => YFL054C_misf_G1  (endoplasmic reticulum)

6429. YFL054C_ER no real function3
   YFL054C_misf_G1 => YFL054C_misf_G2  (endoplasmic reticulum)

6430. YFL054C_ER no real function4
   YFL054C_misf_G2 => YFL054C_misf_G3  (endoplasmic reticulum)

6431. YFL054C_GPImisfoldII
   YFL054C_misf_G3 => YFL054C_misf_G4  (endoplasmic reticulum)

6432. YFL054C_Survaliancecplx formation of misfoled protein_Yos9p_Hrd3p_Hrd1p_Usa1p_Der1p
   YFL054C_misf_G4 => YFL054C_misf_G5  (endoplasmic reticulum)

6433. YFL054C_cycle_accumulation
   YFL054C_misf => YFL054C_misf2  (endoplasmic reticulum)

6434. YFL054C cycle accumulation sec acc kar2p complex
   160 H2O + 160 ATP + YFL054C_misf2 => 160 H+ + 160 phosphate + 160 ADP + YFL054C_misfolding_acc  (endoplasmic reticulum)

6435. YFL054C ERAD sec Dsk2p Rad23p Uba1p complex
   YFL054C_misf_G6 => YFL054C_misfolding  (cytoplasm)

6436. YFL054C_degradation_misfolding_c
   YFL054C_misfolding => YFL054C_subunit  (cytoplasm)

6437. r_YFL054C_subunit_degradation
   839 H2O + 839 ATP + YFL054C_subunit => 839 H+ + 839 phosphate + 36 L-glutamate + 17 L-methionine + 48 L-alanine + 16 L-glutamine + 839 ADP + 29 L-aspartate + 64 L-glycine + 33 L-arginine + 38 L-asparagine + 65 L-serine + 4 L-cysteine + 11 L-histidine + 36 L-isoleucine + 35 L-proline + 41 L-threonine + 13 L-tryptophan + 20 L-tyrosine + 46 L-leucine + 36 L-lysine + 26 L-phenylalanine + 33 L-valine  (cytoplasm)

6438. YFL054C_COPII_TransM_ERGL1B_sec_Sec12p_Sar1p_Sec23p_Sec24p_Bet1p_Bos1p_complex Pre budding complex forming for soluble proteins
   H2O + GTP + YFL054C => H+ + phosphate + GDP + YFL054C_COP_coated  (endoplasmic reticulum)

6439. YFL054C Mature
   YFL054C => YFL054C_mature  (Golgi)

6440. YFL055W ERAD misfold sec Kar2p complex
   14 H2O + 14 ATP + YFL055W => 14 H+ + 14 phosphate + 14 ADP + YFL055W_misf  (endoplasmic reticulum)

6441. YFL055W_ERAD2B
   YFL055W_misf => YFL055W_misf_G1  (endoplasmic reticulum)

6442. YFL055W_ER no real function3
   YFL055W_misf_G1 => YFL055W_misf_G2  (endoplasmic reticulum)

6443. YFL055W_ER no real function4
   YFL055W_misf_G2 => YFL055W_misf_G3  (endoplasmic reticulum)

6444. YFL055W_GPImisfoldII
   YFL055W_misf_G3 => YFL055W_misf_G4  (endoplasmic reticulum)

6445. YFL055W_Survaliancecplx formation of misfoled protein_Yos9p_Hrd3p_Hrd1p_Usa1p_Der1p
   YFL055W_misf_G4 => YFL055W_misf_G5  (endoplasmic reticulum)

6446. YFL055W_cycle_accumulation
   YFL055W_misf => YFL055W_misf2  (endoplasmic reticulum)

6447. YFL055W cycle accumulation sec acc kar2p complex
   140 H2O + 140 ATP + YFL055W_misf2 => 140 H+ + 140 phosphate + 140 ADP + YFL055W_misfolding_acc  (endoplasmic reticulum)

6448. YFL055W ERAD sec Dsk2p Rad23p Uba1p complex
   YFL055W_misf_G6 => YFL055W_misfolding  (cytoplasm)

6449. YFL055W_degradation_misfolding_c
   YFL055W_misfolding => YFL055W_subunit  (cytoplasm)

6450. r_YFL055W_subunit_degradation
   725 H2O + 725 ATP + YFL055W_subunit => 725 H+ + 725 phosphate + 21 L-glutamate + 7 L-methionine + 56 L-alanine + 8 L-glutamine + 725 ADP + 20 L-aspartate + 49 L-glycine + 22 L-arginine + 22 L-asparagine + 42 L-serine + 5 L-cysteine + 9 L-histidine + 50 L-isoleucine + 24 L-proline + 25 L-threonine + 12 L-tryptophan + 27 L-tyrosine + 59 L-leucine + 19 L-lysine + 35 L-phenylalanine + 47 L-valine  (cytoplasm)

6451. YFL055W_COPII_TransM_ERGL1B_sec_Sec12p_Sar1p_Sec23p_Sec24p_Bet1p_Bos1p_complex Pre budding complex forming for soluble proteins
   H2O + GTP + YFL055W => H+ + phosphate + GDP + YFL055W_COP_coated  (endoplasmic reticulum)

6452. YFL055W Mature
   YFL055W => YFL055W_mature  (Golgi)

6453. YFR019W ERAD misfold sec Kar2p complex
   57 H2O + 57 ATP + YFR019W => 57 H+ + 57 phosphate + 57 ADP + YFR019W_misf  (endoplasmic reticulum)

6454. YFR019W_ERAD2B
   YFR019W_misf => YFR019W_misf_G1  (endoplasmic reticulum)

6455. YFR019W_ER no real function3
   YFR019W_misf_G1 => YFR019W_misf_G2  (endoplasmic reticulum)

6456. YFR019W_ER no real function4
   YFR019W_misf_G2 => YFR019W_misf_G3  (endoplasmic reticulum)

6457. YFR019W_GPImisfoldII
   YFR019W_misf_G3 => YFR019W_misf_G4  (endoplasmic reticulum)

6458. YFR019W_Survaliancecplx formation of misfoled protein_Yos9p_Hrd3p_Hrd1p_Usa1p_Der1p
   YFR019W_misf_G4 => YFR019W_misf_G5  (endoplasmic reticulum)

6459. YFR019W_cycle_accumulation
   YFR019W_misf => YFR019W_misf2  (endoplasmic reticulum)

6460. YFR019W cycle accumulation sec acc kar2p complex
   570 H2O + 570 ATP + YFR019W_misf2 => 570 H+ + 570 phosphate + 570 ADP + YFR019W_misfolding_acc  (endoplasmic reticulum)

6461. YFR019W ERAD sec Dsk2p Rad23p Uba1p complex
   YFR019W_misf_G6 => YFR019W_misfolding  (cytoplasm)